One subsystem of 2015_07_28_model (marichards/methanococcus), a genome-scale metabolic model of an organism or community that the file does not name: 7 reactions and 6 genes.

1. L-Aspartate-4-semialdehyde hydro-lyase (adding pyruvate and, EC 4.2.1.52
   L-Aspartate4-semialdehyde + Pyruvate → H + 2 H2O + Dihydrodipicolinate  (cytosol)
   Genes: mmp0576

2. 2,3,4,5-Tetrahydrodipicolinate:NADP+ oxidoreductase, EC 1.3.1.26
   H + NADPH + Dihydrodipicolinate → NADP + tetrahydrodipicolinate  (cytosol)
   Genes: mmp0923

3. Acetyl-CoA:L-2,3,4,5-tetrahydrodipicolinate N2-acetyltransferase, EC 2.3.1.89
   Acetyl-CoA + H2O + tetrahydrodipicolinate → CoA + L-2-Acetamido-6-oxopimelate  (cytosol)
   Genes: mmp0350

4. Acetyl-L,L-diaminopimelate aminotransferase, EC 2.6.1.-
   L-Glutamate + L-2-Acetamido-6-oxopimelate → 2-Oxoglutarate + N-acetyl-LL-2_6-diaminopimelate  (cytosol)
   Genes: mmp1072

5. N6-Acetyl-LL-2,6-diaminoheptanedioate amidohydrolase, EC 3.5.1.47
   H2O + N-acetyl-LL-2_6-diaminopimelate → Acetate + LL-2_6-Diaminopimelate  (cytosol)

6. LL-2,6-Diaminoheptanedioate 2-epimerase, EC 5.1.1.7
   LL-2_6-Diaminopimelate ⇌ meso-2_6-Diaminopimelate  (cytosol)
   Genes: mmp0917

7. meso-2,6-Diaminoheptanedioate carboxy-lyase, EC 4.1.1.20
   H + meso-2_6-Diaminopimelate → CO2 + L-Lysine  (cytosol)
   Genes: mmp1200

Genes: mmp0917, mmp1200, mmp0576, mmp0350, mmp1072, mmp0923

Subsystem: Lysine Biosynthesis DAP Pathway